One subsystem of Generic genome-scale metabolic model of Homo sapiens (QuantitativeBiology/ai-hackathon-humangem), a genome-scale metabolic model of Homo sapiens: 81 reactions and 104 genes.

1. thioredoxin-disulfide reductase (NADPH) (ubiquinone), EC 1.8.1.9
   H+ + NADPH + ubiquinone -> NADP+ + ubiquinol  (cytosol)
   Genes: CBR1 or NQO1
   Evidence: PMID 12435734, 7005231, 8577704, 8999974, 16569397

2. NAD(P)H quinone dehydrogenase (ubiquinone), EC 1.8.1.9
   H+ + NADH + ubiquinone -> NAD+ + ubiquinol  (cytosol)
   Genes: NQO1
   Evidence: PMID 12435734, 8577704, 8999974, 9271353

3. stearoyl-CoA desaturase (ferrocytochrome B5), EC 1.14.19.1
   2 ferrocytochrome B5 + 2 H+ + O2 + palmitoyl-CoA -> 2 ferricytochrome B5 + 2 H2O + palmitoleoyl-CoA  (cytosol)
   Genes: SCD or SCD5
   Evidence: PMID 15907797, 17530838, 18286258

4. stearoyl-CoA desaturase (ferrocytochrome B5), EC 1.14.19.1
   2 ferrocytochrome B5 + 2 H+ + O2 + stearoyl-CoA -> 2 ferricytochrome B5 + 2 H2O + oleoyl-CoA  (cytosol)
   Genes: SCD or SCD5
   Evidence: PMID 15907797, 17530838, 18286258

5. alkaline phosphatase, biomineralization associated, EC 3.1.3.1
   6-[(1S,2R)-1,2-dihydroxy-3-triphosphooxypropyl]-7,8-dihydropterin + 3 H2O <-> dihydroneopterin + 2 H+ + 3 Pi  (extracellular)
   Genes: ALPL
   Evidence: PMID 1730777

6. 3, 4-Dihydroxymandelaldehyde:NAD+ Oxidoreductase Tyrosine Metabolism, EC 1.2.1.5
   3,4-dihydroxymandelaldehyde + H2O + NAD+ <-> 3,4-dihydroxymandelate + 2 H+ + NADH  (mitochondria)
   Genes: ALDH3B1 or ALDH3A1 or ALDH3B2 or ALDH1A3
   Evidence: PMID 10424772, 11958479, 3466164

7. 3, 4-Dihydroxymandelaldehyde:NADP+ Oxidoreductase Tyrosine Metabolism, EC 1.2.1.5
   3,4-dihydroxymandelaldehyde + H2O + NADP+ -> 3,4-dihydroxymandelate + 2 H+ + NADPH  (mitochondria)
   Genes: ALDH3B1 or ALDH3A1 or ALDH3B2
   Evidence: PMID 11790142, 12604221

8. 3-Methoxy-4-Hydroxyphenylacetaldehyde:NAD+ Oxidoreductase Tyrosine Metabolism, EC 1.2.1.5
   3-methoxy-4-hydroxyphenylacetaldehyde + H2O + NAD+ <-> 2 H+ + homovanillate + NADH  (mitochondria)
   Genes: ALDH3B1 or ALDH3A1 or ALDH3B2 or ALDH1A3
   Evidence: PMID 17379813, 18621017

9. 3-Methoxy-4-Hydroxyphenylacetaldehyde:NADP+ Oxidoreductase Tyrosine Metabolism, EC 1.2.1.5
   3-methoxy-4-hydroxyphenylacetaldehyde + H2O + NADP+ -> 2 H+ + homovanillate + NADPH  (mitochondria)
   Genes: ALDH3B1 or ALDH3A1 or ALDH3B2
   Evidence: PMID 1898068

10. 3-Methoxy-4-Hydroxyphenylglycolaldehyde:NAD+ Oxidoreductase Tyrosine Metabolism, EC 1.2.1.5
   3-methoxy-4-hydroxyphenylglycolaldehyde + H2O + NAD+ <-> 2 H+ + NADH + vanillylmandelate  (mitochondria)
   Genes: ALDH3B1 or ALDH3A1 or ALDH3B2 or ALDH1A3
   Evidence: PMID 17379813, 18621017

11. 3-Methoxy-4-Hydroxyphenylglycolaldehyde:NADP+ Oxidoreductase Tyrosine Metabolism, EC 1.2.1.5
   3-methoxy-4-hydroxyphenylglycolaldehyde + H2O + NADP+ -> 2 H+ + NADPH + vanillylmandelate  (mitochondria)
   Genes: ALDH3B1 or ALDH3A1 or ALDH3B2
   Evidence: PMID 17379813, 18621017

12. Uroporphyrinogen I Carboxy-Lyase, EC 4.1.1.37
   4 H+ + uroporphyrinogen I <-> 4 CO2 + coproporphyrinogen I  (extracellular)
   Genes: UROD
   Evidence: PMID 17360334

13. Sterol O-Acyltransferase, EC 2.3.1.26
   (2E)-hexadecenoyl-CoA + cholesterol -> cholesterol-ester-palmn + CoA  (endoplasmic reticulum)
   Genes: SOAT1 or SOAT2
   Evidence: PMID 2760547, 7822296, 9242919

14. Glycerol-3-Phosphate 1-O-Acyltransferase, EC 2.3.1.15
   (2E)-hexadecenoyl-CoA + sn-glycerol-3-phosphate -> 1-acylglycerol-3P-palmn + CoA  (cytosol)
   Genes: GPAT3 or GPAT4
   Evidence: PMID 12573444, 17170135, 17389595

15. galactosidase beta (GM1), EC 3.2.1.23
   GM1 + H2O -> galactose + GM2  (extracellular)
   Genes: GLB1
   Evidence: PMID 12133002, 4475632, 5810070

16. 2-Deoxyuridine 5-Diphosphate:Oxidized-Thioredoxin 2-Oxidoreductase, EC 1.17.4.1
   dADP + H2O + oxidized thioredoxin -> ADP + thioredoxin  (mitochondria)
   Genes: (RRM2B and TXN2 and RRM1 and RRM2) or (RRM2B and TXN and RRM1 and RRM2)
   Evidence: PMID 5553404, 5671058

17. 2-Deoxyuridine 5-Diphosphate:Oxidized-Thioredoxin 2-Oxidoreductase, EC 1.17.4.1
   dGDP + H2O + oxidized thioredoxin -> GDP + thioredoxin  (mitochondria)
   Genes: (RRM2B and TXN2 and RRM1 and RRM2) or (RRM2B and TXN and RRM1 and RRM2)
   Evidence: PMID 5553404, 5671058

18. long-chain-acyl-CoA dehydrogenase, EC 2.3.1.86
   gamma-linolenoyl-CoA + 4 H+ + 2 malonyl-CoA + 2 NADPH + 2 O2 -> 4 CO2 + 2 CoA + dihomo-gamma-linolenoyl-CoA + 2 H2O + 2 NADP+  (endoplasmic reticulum)

19. Dihydrolipoyl Dehydrogenase, EC 1.8.1.4
   H+ + H2O2 + thiocyanate <-> H2O + hypothiocyanite  (extracellular)
   Genes: LPO
   Evidence: PMID 11013238, 9665099

20. Dihydrolipoyl Dehydrogenase, EC 1.8.1.4
   H+ + H2O2 + thiocyanate <-> H2O + hypothiocyanite  (lysosome)
   Genes: MPO or PRDX6
   Evidence: PMID 11013238, 9665099

21. angiotensin I converting enzyme (beta-casomorphin), EC 3.4.17.23
   beta-casomorphin + H2O <-> beta-casomorphin (1-6) + isoleucine  (extracellular)
   Genes: ACE2
   Evidence: PMID 10969042, 11815627

22. angiotensin I converting enzyme (neocasomorphin), EC 3.1.6.2
   H2O + neocasomorphin <-> isoleucine + neocasomorphin (1-5)  (extracellular)
   Genes: ACE2
   Evidence: PMID 10969042, 11815627

23. angiotensin I converting enzyme (apelin-13), EC 3.4.17.23
   apelin-13 + H2O <-> apelin-(1-12) + phenylalanine  (extracellular)
   Genes: ACE2
   Evidence: PMID 10969042, 11384769, 11815627

24. Chymase, EC 3.4.21.39
   2 H2O + kinetensin <-> kinetensin 1-7 + leucine + phenylalanine  (extracellular)
   Genes: CMA1
   Evidence: PMID 1800960

25. Carboxypeptidase A, EC 3.4.17.1
   H2O + kinetensin <-> kinetensin 1-8 + leucine  (extracellular)
   Genes: CPA1 or CPA2 or CPA5 or CPA6
   Evidence: PMID 1800960

26. Carboxypeptidase A, EC 3.4.17.1
   H2O + neuromedin N <-> leucine + neuromedin N(1-4)  (extracellular)
   Genes: CPA1 or CPA2 or CPA5 or CPA6
   Evidence: PMID 1309362

27. Peroxidase, EC 1.11.1.7
   3 H2O2 + 2 cyanosulfurous acid anion -> 6 H+ + 2 H2O + 2 sulfite + 2 Cyanate  (cytosol)
   Genes: TPO or PRDX6
   Evidence: PMID 11013238

28. Peroxidase, EC 1.11.1.7
   3 H2O2 + 2 cyanosulfurous acid anion -> 6 H+ + 2 H2O + 2 sulfite + 2 Cyanate  (extracellular)
   Genes: LPO
   Evidence: PMID 11013238

29. Peroxidase, EC 1.11.1.7
   3 H2O2 + 2 cyanosulfurous acid anion -> 6 H+ + 2 H2O + 2 sulfite + 2 Cyanate  (lysosome)
   Genes: MPO or PRDX6
   Evidence: PMID 11013238

30. Peroxidase, EC 1.11.1.7
   3 H2O2 + 2 cyanosulfurous acid anion -> 6 H+ + 2 H2O + 2 sulfite + 2 Cyanate  (nucleus)
   Genes: MPO
   Evidence: PMID 11013238

31. Neurolysin, EC 3.4.24.16
   H2O + neurotensin <-> neurotensin 1-10 + neurotensin 11-13  (mitochondria)
   Genes: NLN
   Evidence: PMID 11284698, 8869556, 9257187

32. Thimet Oligopeptidase, EC 3.4.24.15
   2 H2O + Dynorphin B <-> dynorphin A-(1-5) + Dynorphin B (10-13) + Dynorphin B (6-9)  (cytosol)
   Evidence: PMID 11284698, 8373360

33. 2',3'-Cyclic-Nucleotide 3'-Phosphodiesterase, EC 3.1.4.37
   2,3-cyclic-UMP + H2O <-> 3-UMP + H+  (extracellular)
   Genes: CNP
   Evidence: PMID 12225906

34. Steroid 21-Monooxygenase, EC 1.14.14.16
   allopregnanolone + H+ + NADH + O2 -> 21-hydroxyallopregnanolone + H2O + NAD+  (endoplasmic reticulum)
   Genes: CYP21A2
   Evidence: PMID 12376740

35. 8-Dehydrocholesterol hydroxylation
   H+ + NADH + O2 + 8-Dehydrocholesterol -> H2O + NAD+ + 27Alpha-Hydroxy-8-Dehydrocholesterol  (cytosol)
   Evidence: PMID 11254748, 12581873

36. cytochrome P450 (8-Dehydrocholesterol), EC 1.14.15.15
   H+ + NADH + O2 + 8-Dehydrocholesterol -> H2O + NAD+ + 27Alpha-Hydroxy-8-Dehydrocholesterol  (mitochondria)
   Genes: CYP27A1
   Evidence: PMID 11254748, 12581873

37. Tripeptidyl-Peptidase I, EC 3.4.14.9
   H2O + neuromedin B <-> neuromedin B(1-3) + neuromedin B(4-10)  (lysosome)
   Genes: TPP1
   Evidence: PMID 12038963

38. Glucuronosyltransferase, EC 2.4.1.17
   3-carboxy-alpha-chromanol + UDP-glucuronate -> alpha-CEHC-glucuronide + UDP  (endoplasmic reticulum)
   Genes: UGT2B10 or UGT2B28 or UGT2B4 or UGT1A6 or UGT2B7 or UGT2B15 or UGT2B17 or UGT2B11 or UGT1A5 or UGT1A9 or UGT1A1 or UGT1A10 or UGT1A3 or UGT1A7 or UGT1A4
   Evidence: PMID 10191290

39. Glucuronosyltransferase, EC 2.4.1.17
   gamma-carboxyethyl-hydroxychroman + UDP-glucuronate -> gamma-CEHC-glucuronide + UDP  (endoplasmic reticulum)
   Genes: UGT2B10 or UGT2B28 or UGT2B4 or UGT1A6 or UGT2B7 or UGT2B15 or UGT2B17 or UGT2B11 or UGT1A5 or UGT1A9 or UGT1A1 or UGT1A10 or UGT1A3 or UGT1A7 or UGT1A4
   Evidence: PMID 10191290

40. glutathione transferase (5-Ht-Moduline), EC 2.5.1.18
   H2O + 5-Ht-Moduline <-> L-Leucyl-L-Serine + L-Alanyl-L-Leucine  (cytosol)
   Evidence: PMID 10440096

41. Peptidyl-Dipeptidase A, EC 3.4.15.1
   H2O + N-acetyl-seryl-aspartyl-lysyl-proline <-> lysyl-proline + N-acetyl-seryl-aspartate  (extracellular)
   Genes: ACE2 or ACE
   Evidence: PMID 11244003

42. Quinine 3-Monooxygenase, EC 1.14.14.55
   H+ + NADPH + O2 + Diazepam -> formaldehyde + H2O + NADP+ + Nordazepam  (cytosol)
   Evidence: PMID 9586962

43. Quinine 3-Monooxygenase, EC 1.14.14.55
   H+ + NADPH + O2 + Diazepam -> formaldehyde + H2O + NADP+ + Nordazepam  (endoplasmic reticulum)
   Genes: CYP3A4
   Evidence: PMID 9586962

44. Peroxidase, EC 1.11.1.7
   chloride + H+ + H2O2 <-> H2O + hypochlorite  (extracellular)
   Genes: LPO
   Evidence: PMID 10753880

45. Peroxidase, EC 1.11.1.7
   H+ + hypochlorite + nitrite <-> H2O + nitryl-chloride  (extracellular)
   Genes: LPO
   Evidence: PMID 9450756

46. Peroxidase, EC 1.11.1.7
   chloride + H+ + H2O2 <-> H2O + hypochlorite  (lysosome)
   Genes: MPO or PRDX6
   Evidence: PMID 10753880

47. Peroxidase, EC 1.11.1.7
   H+ + hypochlorite + nitrite <-> H2O + nitryl-chloride  (lysosome)
   Genes: MPO or PRDX6
   Evidence: PMID 9450756

48. Peroxidase, EC 1.11.1.7
   chloride + H+ + H2O2 <-> H2O + hypochlorite  (nucleus)
   Genes: MPO
   Evidence: PMID 10753880

49. Peroxidase, EC 1.11.1.7
   H+ + hypochlorite + nitrite <-> H2O + nitryl-chloride  (nucleus)
   Genes: MPO
   Evidence: PMID 9450756

50. Beta-Glucuronidase, EC 3.2.1.31
   gamma-CEHC-glucuronide + H2O <-> gamma-carboxyethyl-hydroxychroman + glucuronate + H+  (extracellular)
   Genes: KL
   Evidence: PMID 10191290

51. Beta-Glucuronidase, EC 3.2.1.31
   alpha-CEHC-glucuronide + H2O <-> 3-carboxy-alpha-chromanol + glucuronate + H+  (extracellular)
   Genes: KL
   Evidence: PMID 10191290, 10690708, 11087858, 11818531

52. Beta-Glucuronidase, EC 3.2.1.31
   gamma-CEHC-glucuronide + H2O <-> gamma-carboxyethyl-hydroxychroman + glucuronate + H+  (lysosome)
   Genes: GUSB
   Evidence: PMID 10191290

53. Beta-Glucuronidase, EC 3.2.1.31
   alpha-CEHC-glucuronide + H2O <-> 3-carboxy-alpha-chromanol + glucuronate + H+  (lysosome)
   Genes: GUSB
   Evidence: PMID 10191290, 10690708, 11087858, 11818531

54. Glucuronosyltransferase, EC 2.4.1.17
   UDP-glucuronate + 2-Hydroxyamino-3,8-Dimethylimidazo[4,5-F]Quinoxaline -> H+ + UDP + 2-Hydroxyamino-Meiqx-N2-(Beta-1-Glucosiduronyl)-2-Hydroxyamino-3,8-Dimethylimidazo[4,5-F]Quinoxaline  (cytosol)
   Genes: UGT1A1
   Evidence: PMID 10537291

55. Glucuronosyltransferase, EC 2.4.1.17
   UDP-glucuronate + 2-Hydroxyamino-3,8-Dimethylimidazo[4,5-F]Quinoxaline -> H+ + UDP + 2-Hydroxyamino-Meiqx-N2-(Beta-1-Glucosiduronyl)-2-Hydroxyamino-3,8-Dimethylimidazo[4,5-F]Quinoxaline  (endoplasmic reticulum)
   Genes: UGT2B10 or UGT2B28 or UGT2B4 or UGT1A6 or UGT2B7 or UGT2B15 or UGT2B17 or UGT2B11 or UGT1A5 or UGT1A9 or UGT1A1 or UGT1A10 or UGT1A3 or UGT1A7 or UGT1A4
   Evidence: PMID 10537291

56. DHA to 10-peroxy-docosahexaenoate conversion
   3 DHA + 5 H+ + 5 O2- -> 3 10-peroxy-docosahexaenoate + 4 H2O  (cytosol)
   Evidence: PMID 10694406

57. leukotriene-B4 20-monooxygenase (3-(methylthio)propionic acid), EC 1.14.14.94
   3-(methylthio)propionic acid <-> Acrylate + Methanethiol  (cytosol)
   Evidence: PMID 479166

58. carbonate hydro-lyase (carbon-dioxide-forming), EC 4.2.1.1
   CO2 + H2O <-> H+ + HCO3-  (cytosol)
   Genes: CA2 or CA1 or CA3 or CA7 or CA13

59. methanol:hydrogen-peroxide oxidoreductase, EC 1.11.1.6, 1.11.1.7
   H2O2 + methanol -> formaldehyde + 2 H2O  (cytosol)
   Genes: PRDX6 or EPX or CAT or PXDN or LPO
   Evidence: PMID 12054464

60. methanol:NAD+ oxidoreductase, EC 1.1.1.244
   methanol + NAD+ -> formaldehyde + H+ + NADH  (cytosol)
   Genes: ADHFE1 or ADH6 or ADH1A or ADH7 or ADH1B or ADH5 or ADH4 or ADH1C

61. NH4+ to H+ conversion
   NH4+ <-> H+ + NH3  (cytosol)

62. NH4+ to H+ conversion
   NH4+ <-> H+ + NH3  (extracellular)

63. Triphosphate phosphohydrolase, EC 3.6.1.25
   H2O + triphosphate -> H+ + Pi + PPi  (cytosol)
   Evidence: PMID 11278456

64. carbonate hydro-lyase (carbon-dioxide-forming), EC 4.2.1.1
   CO2 + H2O <-> H+ + HCO3-  (extracellular)
   Genes: CA12 or CA2 or CA9 or CA14 or CA6 or CA4
   Evidence: PMID 10938543, 11493685, 12713833, 12747791, 14640555, 17259996, 17504134, 17826101, 7011879, 7672338

65. Ferredoxin:NADP+ oxidoreductase, EC 1.18.1.2
   H+ + NADP+ + 2 reduced ferredoxin <-> NADPH + 2 oxidized ferredoxin  (mitochondria)
   Genes: FDXR

66. diphosphate phosphohydrolase, EC 3.6.1.1
   H2O + PPi -> H+ + 2 Pi  (nucleus)
   Genes: LHPP or PPA2 or PRUNE1 or PPA1

67. Triphosphate phosphohydrolase
   H2O + triphosphate -> H+ + Pi + PPi  (mitochondria)

68. peroxidase (methanol), EC 1.11.1.7, 1.11.1.8, 1.11.2.2
   H2O2 + methanol -> formaldehyde + 2 H2O  (lysosome)
   Genes: MPO or PRDX6 or EPX or LPO

69. oxidized dithiothreitol to dithiothreitol conversion
   oxidized dithiothreitol + 3-hydroxy-2-methyl-3-phytyl-2,3-dihydronaphthoquinone -> dithiothreitol + 2,3-epoxy-2,3-dihydro-2-methyl-3-phytyl-1,4-naphthoquinone  (cytosol)

70. P-Cresol Sulfate Formation from P-Cresol, EC 2.8.2.1
   PAPS + P-Cresol -> PAP + P-Cresol Sulfate  (cytosol)
   Genes: SULT1A1
   Evidence: PMID 19667173, 22306194

71. Indoxyl Formation from Indole, EC 1.14.14.1
   H2O + NADP+ + Indole -> 2 H+ + NADPH + Indoxyl  (cytosol)
   Genes: CYP2E1
   Evidence: PMID 11808865, 12064372, 21343587

72. Indoxyl Sulfate Formation from Indoxyl, EC 2.8.2.1
   PAPS + Indoxyl -> PAP + Indoxyl Sulfate  (cytosol)
   Genes: SULT1A1
   Evidence: PMID 11808865, 12064372, 21343587

73. Band Membrane Protein-Methyltransferase
   SAM + Band Membrane Protein (Universal, Erythrocyte --> 2.1,3,4.1) <-> H+ + SAH + Band Membrane Protein (Methylated, Universal, Erythrocyte -> 2.1,3,4.1)  (cytosol)
   Evidence: PMID 21749716

74. Oxaloacetate Decarboxylase, EC 4.1.1.112
   H+ + OAA -> CO2 + pyruvate  (cytosol)
   Genes: FAHD1
   Evidence: PMID 25575590

75. Transport of De-Fuc Form of Pa6, Lysosomal
   de-Fuc form of PA6 (wo peptide linkage) [cytosol] <-> de-Fuc form of PA6 (wo peptide linkage) [lysosome]

76. MAR20110, EC 4.1.1.112
   H+ + OAA -> CO2 + pyruvate  (mitochondria)
   Genes: FAHD1
   Evidence: PMID 25575590

77. MAR20111, EC 2.3.3.9
   acetyl-CoA + glyoxalate + H2O -> CoA + H+ + malate  (mitochondria)
   Genes: CLYBL
   Evidence: PMID 24334609

78. MAR20014
   FADH2 + O2 -> FAD + H2O2  (peroxisome)
   Genes: ACOX1 or ACOX2 or ACOX3 or DAO or DDO or NOS2 or PAOX or PIPOX or XDH
   Evidence: PMID 30378035

79. MAR20167, EC 1.3.5.2
   ubiquinone [mitochondria] + FMNH2 [cytosol] <-> FMN [cytosol] + ubiquinol [mitochondria]
   Genes: DHODH
   Evidence: PMID 34428349

80. Reduction of alpha-tocopheryl quinone by Complex III, EC 7.1.1.8
   alpha-tocopheryl quinone [cytosol] + 2 ferricytochrome C [mitochondria] + 2 H+ [mitochondria] + 2 ubiquinol [mitochondria] -> alpha-tocopheryl hydroquinone [cytosol] + 2 ferrocytochrome C [mitochondria] + 4 H+ [inner mitochondria] + 2 ubiquinone [mitochondria]
   Genes: UQCRC1 and UQCR11 and UQCRC2 and UQCRB and UQCRQ and UQCRFS1 and UQCRH and CYC1 and UQCR10 and MT-CYB
   Evidence: PMID 16569397

81. Reduction of alpha-tocopheryl quinone by NADH in cytosol, EC 1.6.5.2
   alpha-tocopheryl quinone + H+ + NADH -> alpha-tocopheryl hydroquinone + NAD+  (cytosol)
   Genes: NQO1
   Evidence: PMID 9271353

Genes: CBR1, NQO1, SCD, SCD5, ALPL, ALDH3B1, ALDH3A1, ALDH3B2, ALDH1A3, UROD, SOAT1, SOAT2, GPAT3, GPAT4, GLB1, RRM2B, TXN2, RRM1, RRM2, TXN, LPO, MPO, PRDX6, ACE2, TPO, NLN, CNP, CYP21A2, CYP27A1, CMA1, CPA1, CPA2, CPA5, CPA6, TPP1, UGT2B10, UGT2B28, UGT2B4, UGT1A6, UGT2B7, UGT2B15, UGT2B17, UGT2B11, UGT1A5, UGT1A9, UGT1A1, UGT1A10, UGT1A3, UGT1A7, UGT1A4, ACE, CYP3A4, KL, GUSB, CA2, CA1, CA3, CA7, CA13, EPX, CAT, PXDN, ADHFE1, ADH6, ADH1A, ADH7, ADH1B, ADH5, ADH4, ADH1C, CA12, CA9, CA14, CA6, CA4, FDXR, LHPP, PPA2, PRUNE1, PPA1, SULT1A1, CYP2E1, FAHD1, CLYBL, ACOX1, ACOX2, ACOX3, DAO, DDO, NOS2, PAOX, PIPOX, XDH, DHODH, UQCRC1, UQCR11, UQCRC2, UQCRB, UQCRQ, UQCRFS1, UQCRH, CYC1, UQCR10, MT-CYB

Subsystem: Miscellaneous